One subsystem of Path2Models BMID000000140517, a genome-scale metabolic model of Polynucleobacter necessarius subsp. necessarius (strain STIR1): 4 reactions and 3 genes.
The model assigns no subsystems; reactions are grouped by the KEGG pathway of their KEGG reaction, so a group may be only a fragment of its pathway. Arrows are two-way because the pipeline did not curate directions.

- CoA + 5-methyl-3-oxo-4-hexenoyl-CoA ⇌ acetyl-CoA(4-) + 3-methylbut-2-enoyl-CoA in the intracellular. 3-methylcrotonyl-CoA:acetyl-CoA C-acyltransferase (EC 2.3.1.16), encoded by Pnec_0964. KEGG R08095.
- CoA + 7-methyl-3-oxooct-6-enoyl-CoA OK ⇌ acetyl-CoA(4-) + 5-methylhex-4-enoyl-CoA in the intracellular. 7-methyl-3-oxo-6-octenoyl-CoA:acetyl-CoA C-acyltransferase (EC 2.3.1.-, 2.3.1.16), encoded by Pnec_0964. KEGG R08091.
- FADH2 + (2E)-5-methylhexa-2,4-dienoyl-CoA ⇌ 5-methylhex-4-enoyl-CoA + FAD in the intracellular. R08092 (EC 1.3.99.-), encoded by Pnec_0962. KEGG R08092.
- H2O + (2E)-5-methylhexa-2,4-dienoyl-CoA ⇌ 3-hydroxy-5-methylhex-4-enoyl-CoA in the intracellular. 3-hydroxy-5-methylhex-4-enoyl-CoA hydro-lyase (EC 4.2.1.-, 4.2.1.17), encoded by Pnec_0166. KEGG R08093.

Subsystem: Geraniol degradation